# Metabolic pathways - Salmonella enterica subsp. enterica serovar Enteritidis OLF-SE1-1019-1 (part 9 of 10)
KEGG pathway senl01100
Organism: Salmonella enterica subsp. enterica serovar Enteritidis OLF-SE1-1019-1 (Prokaryotes > Bacteria > Enterobacteria > Salmonella)
Genes are placed on KEGG's reference pathway by orthology. The organism may not use every step.

Further reactions:
- Thiamine <=> Thiamin monophosphate. ATP + Thiamine <=> ADP + Thiamin monophosphate (R02134, EC 2.7.1.89). Catalysed by thiamine kinase: thiK (IY59_09790).
- Thymine <=> Thymidine. Thymidine + Orthophosphate <=> Thymine + 2-Deoxy-D-ribose 1-phosphate (R01570, EC 2.4.2.2, 2.4.2.4). Catalysed by thymidine phosphorylase: IY59_22945; purine/pyrimidine-nucleoside phosphorylase: IY59_01950.
- Thymidine <=> dTMP. ATP + Thymidine <=> ADP + dTMP (R01567, EC 2.7.1.21). Catalysed by thymidine kinase: IY59_06785.
- dTTP <=> dTMP. dTTP + H2O <=> dTMP + Diphosphate (R11323, EC 3.6.1.9, 3.6.1.-). Catalysed by nucleoside triphosphate diphosphatase: mazG; nucleoside triphosphate pyrophosphatase: IY59_16940.
- dTMP <=> Thymine. dTMP + H2O <=> Thymine + 2-Deoxy-D-ribose 1-phosphate (R12956, EC 3.2.2.10). Catalysed by pyrimidine/purine-5'-nucleotide nucleosidase: IY59_14890.
- Thymidine <=> dTMP. dTMP + H2O <=> Thymidine + Orthophosphate (R01569, EC 3.1.3.5, 3.1.3.89, 3.1.3.-). Catalysed by 5'-nucleotidase: IY59_03375; 5'/3'-nucleotidase: surE; 5'-deoxynucleotidase: IY59_12030; pyrimidine 5'-nucleotidase: IY59_22900.
- 7,8-Diaminononanoate <=> 8-Amino-7-(carboxyamino)nonanoate. 7,8-Diaminononanoate + CO2 <=> 8-Amino-7-(carboxyamino)nonanoate (R12933, EC 6.3.3.3). Catalysed by dethiobiotin synthetase: bioD, IY59_08260.
- 3-Hydroxypimeloyl-CoA <=> 3-Oxopimeloyl-CoA. 3-Hydroxypimeloyl-CoA + NAD+ <=> 3-Oxopimeloyl-CoA + NADH + H+ (R05305, EC 1.1.1.35). Catalysed by 3-hydroxyacyl-CoA dehydrogenase / enoyl-CoA hydratase / 3-hydroxybutyryl-CoA epimerase: fadJ; 3-hydroxyacyl-CoA dehydrogenase / enoyl-CoA hydratase / 3-hydroxybutyryl-CoA epimerase / enoyl-CoA isomerase: fadB.
- 3-Oxopimeloyl-CoA <=> Glutaryl-CoA. 3-Oxopimeloyl-CoA + CoA <=> Glutaryl-CoA + Acetyl-CoA (R05586, EC 2.3.1.16). Catalysed by acetyl-CoA acyltransferase: fadI, fadA.
- Biotin <=> Biotinyl-5'-AMP. ATP + Biotin <=> Diphosphate + Biotinyl-5'-AMP (R01074, EC 6.3.4.15). Catalysed by BirA family transcriptional regulator, biotin operon repressor / biotin---[acetyl-CoA-carboxylase] ligase: IY59_20815.
- Biotinyl-5'-AMP <=> Holo-[carboxylase]. Biotinyl-5'-AMP + Apo-[carboxylase] <=> AMP + Holo-[carboxylase] (R05145, EC 6.3.4.15). Catalysed by BirA family transcriptional regulator, biotin operon repressor / biotin---[acetyl-CoA-carboxylase] ligase: IY59_20815.
- Allantoate <=> (S)-Ureidoglycine. Allantoate + H2O <=> (S)-Ureidoglycine + Ammonia + CO2 (R02423, EC 3.5.3.9). Catalysed by allantoate deiminase: IY59_02640.
- (S)-Ureidoglycine <=> (S)-Ureidoglycolate. (S)-Ureidoglycine + H2O <=> (S)-Ureidoglycolate + Ammonia (R05554, EC 3.5.3.26). Catalysed by (S)-ureidoglycine aminohydrolase: IY59_02635.
- (S)-Ureidoglycolate <=> Urea. (S)-Ureidoglycolate <=> Glyoxylate + Urea (R00776, EC 4.3.2.3). Catalysed by ureidoglycolate lyase: IY59_02585.
- HCO3- <=> CO2. HCO3- + H+ <=> CO2 + H2O (R10092, EC 4.2.1.1). Catalysed by carbonic anhydrase: IY59_00900.
- (S)-Ureidoglycolate <=> Oxalureate. (S)-Ureidoglycolate + NAD+ <=> Oxalureate + NADH + H+ (R02935, EC 1.1.1.350). Catalysed by ureidoglycolate dehydrogenase (NAD+): IY59_02645.
- (S)-Ureidoglycolate <=> Oxalureate. (S)-Ureidoglycolate + NADP+ <=> Oxalureate + NADPH + H+ (R02936, EC 1.1.1.154). Catalysed by ureidoglycolate dehydrogenase (NAD+): IY59_02645.
- Starch <=> Dextrin. Starch <=> Dextrin + Maltose (R02112, EC 3.2.1.1). Catalysed by alpha-amylase: IY59_05500, malS (IY59_18445).
- Maltodextrin <=> Maltose. Maltodextrin + H2O <=> Maltose (R11262, EC 3.2.1.1). Catalysed by alpha-amylase: IY59_05500, malS.
- Maltose <=> D-Glucose. Maltose + H2O <=> 2 D-Glucose (R00028, EC 3.2.1.20). Catalysed by alpha-glucosidase: IY59_02005.
- Maltose <=> D-Glucose. Amylose + n D-Glucose <=> n Maltose (R05196, EC 2.4.1.25). Catalysed by 4-alpha-glucanotransferase: malQ.
- Tetrahydrobiopterin <=> 7,8-Dihydrobiopterin. Tetrahydrobiopterin + NADP+ <=> 7,8-Dihydrobiopterin + NADPH + H+ (R11765, EC 1.5.1.3). Catalysed by dihydrofolate reductase: folA.
- O-Acetyl-L-serine <=> S-Sulfo-L-cysteine. O-Acetyl-L-serine + Thiosulfate <=> S-Sulfo-L-cysteine + Acetate (R03132, EC 2.5.1.144). Catalysed by S-sulfo-L-cysteine synthase (O-acetyl-L-serine-dependent): cysM (IY59_12625).
- Naringenin <=> Naringenin 7-O-beta-D-glucoside. Naringenin 7-O-beta-D-glucoside + H2O <=> Naringenin + beta-D-Glucose (R13081, EC 3.2.1.21). Catalysed by beta-glucosidase: IY59_11220.
- N-Acetylneuraminate <=> N-Acetyl-D-mannosamine. N-Acetylneuraminate <=> N-Acetyl-D-mannosamine + Pyruvate (R01811, EC 4.1.3.3). Catalysed by N-acetylneuraminate lyase: IY59_16775.
- (S)-4-Hydroxymandelonitrile <=> Dhurrin. Dhurrin + H2O <=> (S)-4-Hydroxymandelonitrile + beta-D-Glucose (R10035, EC 3.2.1.21). Catalysed by beta-glucosidase: IY59_11220.
- Reduced FMN <=> Prenylated FMNH2. Dimethylallyl phosphate + Reduced FMN <=> Prenylated FMNH2 + Orthophosphate (R11225, EC 2.5.1.129). Catalysed by flavin prenyltransferase: IY59_12160, IY59_14625.
- 2-Hydroxyhepta-2,4-dienedioate <=> 2,4-Dihydroxyhept-2-enedioate. 2-Hydroxyhepta-2,4-dienedioate + H2O <=> 2,4-Dihydroxyhept-2-enedioate (R06897, EC 4.2.1.-). Catalysed by 2-oxo-hept-3-ene-1,7-dioate hydratase: IY59_05090.
- 2-Oxohept-3-enedioate <=> 2,4-Dihydroxyhept-2-enedioate. 2-Oxohept-3-enedioate + H2O <=> 2,4-Dihydroxyhept-2-enedioate (R04132, EC 4.2.1.-). Catalysed by 2-oxo-hept-3-ene-1,7-dioate hydratase: IY59_05090.
- L-Ribulose 5-phosphate <=> L-Ribulose. ATP + L-Ribulose <=> ADP + L-Ribulose 5-phosphate (R02439, EC 2.7.1.16). Catalysed by L-ribulokinase: IY59_00530.
- S-(Hydroxymethyl)glutathione <=> S-Formylglutathione. S-(Hydroxymethyl)glutathione + NAD+ <=> S-Formylglutathione + NADH + H+ (R06983, EC 1.1.1.284). Catalysed by S-(hydroxymethyl)glutathione dehydrogenase / alcohol dehydrogenase: IY59_07550.
- S-Formylglutathione <=> Formate. S-Formylglutathione + H2O <=> Formate + Glutathione (R00527, EC 3.1.2.12). Catalysed by S-formylglutathione hydrolase: IY59_11360.
- Trimethylamine <=> Trimethylamine N-oxide. Trimethylamine + 2 Ferricytochrome c + H2O <=> Trimethylamine N-oxide + 2 Ferrocytochrome c + 2 H+ (R02560, EC 1.7.2.3). Catalysed by trimethylamine-N-oxide reductase (cytochrome c): IY59_19220.
- Molybdoenzyme molybdenum cofactor <=> Guanylyl molybdenum cofactor. Molybdoenzyme molybdenum cofactor + GTP <=> Guanylyl molybdenum cofactor + Diphosphate (R11581, EC 2.7.7.77). Catalysed by molybdenum cofactor guanylyltransferase: mobA (IY59_20050).
- 5-Oxoproline <=> L-Glutamate. ATP + 5-Oxoproline + 2 H2O <=> ADP + Orthophosphate + L-Glutamate (R00251, EC 3.5.2.9). Catalysed by 5-oxoprolinase (ATP-hydrolysing) subunit A: IY59_03545; 5-oxoprolinase (ATP-hydrolysing) subunit B: IY59_03535; 5-oxoprolinase (ATP-hydrolysing) subunit C: IY59_03540.
- Propanoate <=> Propanoyl-CoA. ATP + Propanoate + CoA <=> AMP + Diphosphate + Propanoyl-CoA (R00925, EC 6.2.1.1, 6.2.1.17). Catalysed by acetyl-CoA synthetase: IY59_21425; propionyl-CoA synthetase: prpE (IY59_01840).
- Propanoate <=> Propanoyl phosphate. ATP + Propanoate <=> ADP + Propanoyl phosphate (R01353, EC 2.7.2.1, 2.7.2.15). Catalysed by acetate kinase: IY59_12055; propionate kinase: IY59_16300; propionate kinase: IY59_10665.
- D-Tagatose 6-phosphate <=> D-Tagatose 1,6-bisphosphate. D-Tagatose 6-phosphate + ATP <=> D-Tagatose 1,6-bisphosphate + ADP (R03236, EC 2.7.1.11). Catalysed by 6-phosphofructokinase 1: IY59_20410; 6-phosphofructokinase 2: IY59_09095.
- D-Tagatose 1,6-bisphosphate <=> D-Glyceraldehyde 3-phosphate. D-Tagatose 1,6-bisphosphate <=> Glycerone phosphate + D-Glyceraldehyde 3-phosphate (R01069, EC 4.1.2.40). Catalysed by tagatose 1,6-diphosphate aldolase GatY/KbaY: kbaY (IY59_16340); D-tagatose-1,6-bisphosphate aldolase subunit GatZ/KbaZ: IY59_16345.
- D-Tagatose 6-phosphate <=> D-Tagatose 1,6-bisphosphate. CTP + D-Tagatose 6-phosphate <=> CDP + D-Tagatose 1,6-bisphosphate (R03237, EC 2.7.1.11). Catalysed by 6-phosphofructokinase 1: IY59_20410; 6-phosphofructokinase 2: IY59_09095.
- D-Tagatose 6-phosphate <=> D-Tagatose 1,6-bisphosphate. UTP + D-Tagatose 6-phosphate <=> UDP + D-Tagatose 1,6-bisphosphate (R03238, EC 2.7.1.11). Catalysed by 6-phosphofructokinase 1: IY59_20410; 6-phosphofructokinase 2: IY59_09095.
- D-Tagatose 6-phosphate <=> D-Tagatose 1,6-bisphosphate. ITP + D-Tagatose 6-phosphate <=> IDP + D-Tagatose 1,6-bisphosphate (R03239, EC 2.7.1.11). Catalysed by 6-phosphofructokinase 1: IY59_20410; 6-phosphofructokinase 2: IY59_09095.
- myo-Inositol 4-phosphate <=> myo-Inositol. myo-Inositol 4-phosphate + H2O <=> myo-Inositol + Orthophosphate (R01186, EC 3.1.3.25). Catalysed by myo-inositol-1(or 4)-monophosphatase: IY59_13150.
- Glycerone <=> Glycerol. Glycerol + NAD+ <=> Glycerone + NADH + H+ (R01034, EC 1.1.1.6). Catalysed by glycerol dehydrogenase: gldA (IY59_17735), gldA (IY59_20675).
- 4-Aminobutyraldehyde <=> 4-Aminobutanoate. 4-Aminobutyraldehyde + NAD+ + H2O <=> 4-Aminobutanoate + NADH + H+ (R02549, EC 1.2.1.19). Catalysed by aminobutyraldehyde dehydrogenase: IY59_07720.
- Putrescine <=> N-Acetylputrescine. Acetyl-CoA + Putrescine <=> CoA + N-Acetylputrescine (R01154, EC 2.3.1.57). Catalysed by diamine N-acetyltransferase: IY59_08195.
- Putrescine <=> 4-Aminobutyraldehyde. Putrescine + 2-Oxoglutarate <=> 4-Aminobutyraldehyde + L-Glutamate (R01155, EC 2.6.1.82). Catalysed by putrescine aminotransferase: IY59_16180.
- 3,4-Dihydroxymandelaldehyde <=> 3,4-Dihydroxyphenylethyleneglycol. 3,4-Dihydroxyphenylethyleneglycol + NAD+ <=> 3,4-Dihydroxymandelaldehyde + NADH + H+ (R04880, EC 1.1.1.1). Catalysed by alcohol dehydrogenase: IY59_20315; S-(hydroxymethyl)glutathione dehydrogenase / alcohol dehydrogenase: IY59_07550; acetaldehyde dehydrogenase / alcohol dehydrogenase: IY59_06790; alcohol dehydrogenase, propanol-preferring: adhP.
- Creatinine <=> N-Methylhydantoin. Creatinine + H2O <=> N-Methylhydantoin + Ammonia (R02922, EC 3.5.4.21). Catalysed by cytosine/creatinine deaminase: IY59_16750.
- L-Glutamate 5-semialdehyde <=> L-Glutamate. L-Glutamate 5-semialdehyde + NAD+ + H2O <=> L-Glutamate + NADH + H+ (R00245, EC 1.2.1.88). Catalysed by RHH-type transcriptional regulator, proline utilization regulon repressor / proline dehydrogenase / delta 1-pyrroline-5-carboxylate dehydrogenase: putA.
- 3'-Phosphoadenylyl sulfate <=> Adenylyl sulfate. 3'-Phosphoadenylyl sulfate + H2O <=> Adenylyl sulfate + Orthophosphate (R00508, EC 3.1.3.7). Catalysed by 3'(2'), 5'-bisphosphate nucleotidase: IY59_22105.
- Galactitol <=> Galactitol 1-phosphate. Galactitol + Protein N(pi)-phospho-L-histidine <=> Galactitol 1-phosphate + Protein histidine (R05570, EC 2.7.1.200). Catalysed by galactitol PTS system EIIA component: IY59_07625, IY59_16350; galactitol PTS system EIIB component: IY59_07640, IY59_16355; galactitol PTS system EIIC component: IY59_07635, IY59_16360.
- Galactitol 1-phosphate <=> D-Tagatose 6-phosphate. Galactitol 1-phosphate + NAD+ <=> D-Tagatose 6-phosphate + NADH + H+ (R05571, EC 1.1.1.251). Catalysed by galactitol-1-phosphate 5-dehydrogenase: IY59_16365.
- D-Galactose <=> D-Tagatose (R13545, EC 5.3.1.4). Catalysed by L-arabinose isomerase: IY59_00525.
- Raffinose <=> Sucrose. Raffinose + H2O <=> D-Galactose + Sucrose (R01103, EC 3.2.1.22). Catalysed by alpha-galactosidase: IY59_21560.
- Melibiose <=> D-Glucose. Melibiose + H2O <=> D-Galactose + D-Glucose (R01101, EC 3.2.1.22). Catalysed by alpha-galactosidase: IY59_21560.
- D-Gal alpha 1->6D-Gal alpha 1->6D-Glucose <=> D-Galactose. D-Gal alpha 1->6D-Gal alpha 1->6D-Glucose + H2O <=> D-Galactose + Melibiose (R05549, EC 3.2.1.22). Catalysed by alpha-galactosidase: IY59_21560.
- Raffinose <=> Stachyose. Stachyose + H2O <=> Raffinose + D-Galactose (R03634, EC 3.2.1.22). Catalysed by alpha-galactosidase: IY59_21560.
- sn-Glycerol 3-phosphate <=> Glycerone phosphate. sn-Glycerol 3-phosphate + NAD+ <=> Glycerone phosphate + NADH + H+ (R00842, EC 1.1.1.94). Catalysed by glycerol-3-phosphate dehydrogenase (NAD(P)+): IY59_18625.
- sn-Glycerol 3-phosphate <=> Glycerone phosphate. sn-Glycerol 3-phosphate + NADP+ <=> Glycerone phosphate + NADPH + H+ (R00844, EC 1.1.1.94). Catalysed by glycerol-3-phosphate dehydrogenase (NAD(P)+): IY59_18625.
- sn-Glycerol 3-phosphate <=> Glycerol. ATP + Glycerol <=> ADP + sn-Glycerol 3-phosphate (R00847, EC 2.7.1.30). Catalysed by glycerol kinase: glpK (IY59_20530).
- sn-Glycerol 3-phosphate <=> Glycerone phosphate. sn-Glycerol 3-phosphate + FAD <=> Glycerone phosphate + FADH2 (R00848, EC 1.1.5.3). Catalysed by glycerol-3-phosphate dehydrogenase: glpA (IY59_11775), glpD (IY59_17720); glycerol-3-phosphate dehydrogenase subunit B: IY59_11780; glycerol-3-phosphate dehydrogenase subunit C: glpC (IY59_11785).
- sn-Glycerol 3-phosphate <=> 1-Acyl-sn-glycerol 3-phosphate. Acyl phosphate + sn-Glycerol 3-phosphate <=> 1-Acyl-sn-glycerol 3-phosphate + Orthophosphate (R12241, EC 2.3.1.275). Catalysed by acyl phosphate:glycerol-3-phosphate acyltransferase: IY59_16120.
- 1-Organyl-2-lyso-sn-glycero-3-phosphocholine <=> 1-Radyl-2-acyl-sn-glycero-3-phosphocholine. 1-Radyl-2-acyl-sn-glycero-3-phosphocholine + H2O <=> 1-Organyl-2-lyso-sn-glycero-3-phosphocholine + Carboxylate (R07387, EC 3.1.1.4). Catalysed by phospholipase A1/A2: IY59_19865.
- 1,2-Diacyl-sn-glycerol <=> Phosphatidate. ATP + 1,2-Diacyl-sn-glycerol <=> ADP + Phosphatidate (R02240, EC 2.7.1.107). Catalysed by diacylglycerol kinase (ATP): IY59_21220.
- N-Acetyl-D-glucosamine 6-phosphate <=> D-Glucosamine 6-phosphate. N-Acetyl-D-glucosamine 6-phosphate + H2O <=> D-Glucosamine 6-phosphate + Acetate (R02059, EC 3.5.1.25). Catalysed by N-acetylglucosamine-6-phosphate deacetylase: nagA (IY59_03385).
- N-Acetyl-D-glucosamine 6-phosphate <=> N-Acetyl-D-mannosamine 6-phosphate (R02087, EC 5.1.3.9). Catalysed by N-acylglucosamine-6-phosphate 2-epimerase: IY59_05210, IY59_16765.
- N-Acetyl-D-glucosamine 6-phosphate <=> N-Acetylmuramic acid 6-phosphate. (R)-Lactate + N-Acetyl-D-glucosamine 6-phosphate <=> N-Acetylmuramic acid 6-phosphate + H2O (R08555, EC 4.2.1.126). Catalysed by N-acetylmuramic acid 6-phosphate etherase: murQ (IY59_13275).
- Ethylene glycol <=> Glycolaldehyde. Ethylene glycol + NAD+ <=> Glycolaldehyde + NADH + H+ (R01781, EC 1.1.1.77). Catalysed by lactaldehyde reductase: IY59_14910.
- Lactosylceramide <=> Globotriaosylceramide. H2O + Globotriaosylceramide <=> D-Galactose + Lactosylceramide (R05961, EC 3.2.1.22). Catalysed by alpha-galactosidase: IY59_21560.
- 5-Dehydro-4-deoxy-D-glucuronate <=> (4S)-4,6-Dihydroxy-2,5-dioxohexanoate (R04383, EC 5.3.1.17). Catalysed by 4-deoxy-L-threo-5-hexosulose-uronate ketol-isomerase: IY59_15140.
- Ethanolamine <=> Acetaldehyde. Ethanolamine <=> Acetaldehyde + Ammonia (R00749, EC 4.3.1.7). Catalysed by ethanolamine ammonia-lyase large subunit: IY59_12710; ethanolamine ammonia-lyase small subunit: IY59_12705; ethanolamine utilization protein EutA: eutA (IY59_12715).
- CDP-diacylglycerol <=> Phosphatidylglycerophosphate. CDP-diacylglycerol + sn-Glycerol 3-phosphate <=> CMP + Phosphatidylglycerophosphate (R01801, EC 2.7.8.5). Catalysed by CDP-diacylglycerol---glycerol-3-phosphate 3-phosphatidyltransferase: IY59_05590.
- Phosphatidylglycerophosphate <=> Phosphatidylglycerol. Phosphatidylglycerophosphate + H2O <=> Phosphatidylglycerol + Orthophosphate (R02029, EC 3.1.3.27). Catalysed by phosphatidylglycerophosphatase A: IY59_02100; phosphatidylglycerophosphatase B: IY59_06985.
- Cardiolipin <=> Phosphatidylglycerol. 2 Phosphatidylglycerol <=> Cardiolipin + Glycerol (R07390, EC 2.7.8.-). Catalysed by cardiolipin synthase A/B: cls (IY59_06835).
- Cardiolipin <=> Phosphatidylglycerol. Phosphatidylglycerol + Phosphatidylethanolamine <=> Cardiolipin + Ethanolamine (R11062, EC 2.7.8.-). Catalysed by cardiolipin synthase C: IY59_10095.
- D-Glucose 6-phosphate <=> D-Glucose. ATP + D-Glucose <=> ADP + D-Glucose 6-phosphate (R00299, EC 2.7.1.2). Catalysed by glucokinase: glk.
- D-Glucose 6-phosphate <=> D-Fructose 6-phosphate (R00771, EC 5.3.1.9). Catalysed by glucose-6-phosphate isomerase: pgi.
- D-Ornithine <=> Putrescine. D-Ornithine <=> Putrescine + CO2 (R12304, EC 4.1.1.116). Catalysed by D-ornithine/D-lysine decarboxylase: IY59_12180.
- Glutathione <=> Cys-Gly. Glutathione + H2O <=> Cys-Gly + L-Glutamate (R00494, EC 3.4.19.13). Catalysed by gamma-glutamyltranspeptidase / glutathione hydrolase: ggt (IY59_17850).
- Cys-Gly <=> Glycine + L-Cysteine. Cys-Gly + H2O <=> L-Cysteine + Glycine (R00899, EC 3.4.11.1, 3.4.11.2, 3.4.11.23, 3.4.13.-). Catalysed by leucyl aminopeptidase: IY59_22385; aminopeptidase N: pepN (IY59_04845); dipeptidase D: IY59_01555; PepB aminopeptidase: IY59_13100.
- Glutathione <=> (5-L-Glutamyl)-L-amino acid. Glutathione + L-Amino acid <=> Cys-Gly + (5-L-Glutamyl)-L-amino acid (R01262, EC 2.3.2.2). Catalysed by gamma-glutamyltranspeptidase / glutathione hydrolase: ggt.
- Glutathione <=> R-S-Glutathione. RX + Glutathione <=> Halide + R-S-Glutathione (R03522, EC 2.5.1.18). Catalysed by glutathione S-transferase: IY59_04260, IY59_08460, IY59_12115, IY59_21380.
- R-S-Glutathione <=> R-S-Cysteinylglycine. R-S-Glutathione + H2O <=> R-S-Cysteinylglycine + L-Glutamate (R03916, EC 2.3.2.2). Catalysed by gamma-glutamyltranspeptidase / glutathione hydrolase: ggt.
- R-S-Cysteinylglycine <=> S-Substituted L-cysteine. R-S-Cysteinylglycine + H2O <=> S-Substituted L-cysteine + Glycine (R04951, EC 3.4.11.1, 3.4.11.2, 3.4.11.23, 3.4.13.-). Catalysed by leucyl aminopeptidase: IY59_22385; aminopeptidase N: pepN; dipeptidase D: IY59_01555; PepB aminopeptidase: IY59_13100.
- Glutathione disulfide <=> Glutathione. 2 Glutathione + NADP+ <=> Glutathione disulfide + NADPH + H+ (R00115, EC 1.8.1.7). Catalysed by glutathione reductase (NADPH): IY59_18080.
- Glutathione disulfide <=> Glutathione. Hydrogen peroxide + 2 Glutathione <=> Glutathione disulfide + 2 H2O (R00274, EC 1.11.1.9). Catalysed by glutathione peroxidase: btuE (IY59_09015).
- Tetrathionate <=> Thiosulfate. Tetrathionate + 2 e- <=> 2 Thiosulfate (R10150). Catalysed by tetrathionate reductase subunit A: IY59_08805; tetrathionate reductase subunit B: IY59_08795; tetrathionate reductase subunit C: IY59_08800.
- L-Fucose <=> L-Fuculose (R03163, EC 5.3.1.25, 5.3.1.3). Catalysed by L-fucose/D-arabinose isomerase: fucI (IY59_14925).
- L-Fuculose <=> L-Fuculose 1-phosphate. ATP + L-Fuculose <=> ADP + L-Fuculose 1-phosphate (R03241, EC 2.7.1.51). Catalysed by L-fuculokinase: IY59_14930.
- L-Fuculose 1-phosphate <=> Glycerone phosphate. L-Fuculose 1-phosphate <=> Glycerone phosphate + (S)-Lactaldehyde (R02262, EC 4.1.2.17). Catalysed by L-fuculose-phosphate aldolase: IY59_14915.
- Peptide <=> L-Proline. Peptide + H2O <=> L-Proline + Peptide (R00135, EC 3.4.11.5). Catalysed by proline iminopeptidase: IY59_08820.
- (R,R)-Tartaric acid <=> Oxaloacetate. (R,R)-Tartaric acid <=> Oxaloacetate + H2O (R00339, EC 4.2.1.32). Catalysed by L(+)-tartrate dehydratase alpha subunit: IY59_16855; L(+)-tartrate dehydratase beta subunit: IY59_16850.
- 4-Hydroxy-2-oxoglutarate <=> Glyoxylate. 4-Hydroxy-2-oxoglutarate <=> Pyruvate + Glyoxylate (R00470, EC 4.1.3.42). Catalysed by 2-dehydro-3-deoxyphosphogluconate aldolase / (4S)-4-hydroxy-2-oxoglutarate aldolase: IY59_05895.
- L-Asparagine <=> L-Aspartate. ATP + L-Aspartate + Ammonia <=> AMP + Diphosphate + L-Asparagine (R00483, EC 6.3.1.1). Catalysed by aspartate--ammonia ligase: IY59_19495.
- L-Asparagine <=> L-Aspartate. L-Asparagine + H2O <=> L-Aspartate + Ammonia (R00485, EC 3.5.1.1). Catalysed by L-asparaginase: ansA (IY59_09255), ansB (IY59_15595), IY59_18085; L-asparaginase / beta-aspartyl-peptidase: IY59_04175.
- L-Asparagine <=> L-Aspartate. ATP + L-Aspartate + L-Glutamine + H2O <=> AMP + Diphosphate + L-Asparagine + L-Glutamate (R00578, EC 6.3.5.4). Catalysed by asparagine synthase (glutamine-hydrolysing): asnB (IY59_03370).
- ITP <=> IDP. ITP + H2O <=> IDP + Orthophosphate (R00719, EC 3.6.1.73). Catalysed by inosine/xanthosine triphosphatase: yjjX (IY59_23005).
- ITP <=> IMP. ITP + H2O <=> IMP + Diphosphate (R00720, EC 3.6.1.66). Catalysed by XTP/dITP diphosphohydrolase: IY59_15580; nucleoside triphosphate diphosphatase: mazG.
- ITP <=> IDP. ATP + IDP <=> ADP + ITP (R00722, EC 2.7.4.6). Catalysed by nucleoside-diphosphate kinase: IY59_13050.
- Ethanol <=> Acetaldehyde. Ethanol + NADP+ <=> Acetaldehyde + NADPH + H+ (R00746, EC 1.1.1.2). Catalysed by alcohol/geraniol dehydrogenase (NADP+): IY59_22430.
- Ethanol <=> Acetaldehyde. Ethanol + NAD+ <=> Acetaldehyde + NADH + H+ (R00754, EC 1.1.1.1). Catalysed by alcohol dehydrogenase: IY59_20315; S-(hydroxymethyl)glutathione dehydrogenase / alcohol dehydrogenase: IY59_07550; alcohol dehydrogenase: IY59_12725; acetaldehyde dehydrogenase / alcohol dehydrogenase: IY59_06790; alcohol dehydrogenase, propanol-preferring: adhP.
- D-Sorbitol <=> D-Fructose. D-Sorbitol + NAD+ <=> D-Fructose + NADH + H+ (R00875, EC 1.1.1.14). Catalysed by L-iditol 2-dehydrogenase: IY59_09290.
- D-Ribose <=> D-Ribose 5-phosphate. ATP + D-Ribose <=> ADP + D-Ribose 5-phosphate (R01051, EC 2.7.1.15). Catalysed by ribokinase: IY59_19060, IY59_19535.
- ADP-ribose <=> D-Ribose 5-phosphate. ADP-ribose + H2O <=> AMP + D-Ribose 5-phosphate (R01054, EC 3.6.1.13, 3.6.1.-). Catalysed by ADP-ribose diphosphatase: nudF (IY59_16005); ADP compounds hydrolase: nudE (IY59_17565).
- Butanal <=> Butanoyl-CoA. Butanal + CoA + NAD+ <=> Butanoyl-CoA + NADH + H+ (R01172, EC 1.2.1.10). Catalysed by acetaldehyde dehydrogenase / alcohol dehydrogenase: IY59_06790.
- 2-Oxosuccinamate <=> Oxaloacetate. 2-Oxosuccinamate + H2O <=> Oxaloacetate + Ammonia (R00348, EC 3.5.1.3). Catalysed by omega-amidase: IY59_01515.
- Acyl-[acyl-carrier protein] <=> trans-2,3-Dehydroacyl-[acyl-carrier protein]. Acyl-[acyl-carrier protein] + NADP+ <=> trans-2,3-Dehydroacyl-[acyl-carrier protein] + NADPH + H+ (R01404, EC 1.3.1.10). Catalysed by enoyl-[acyl-carrier protein] reductase I: IY59_07040.
- 5-Methylcytosine <=> Thymine. 5-Methylcytosine + H2O <=> Thymine + Ammonia (R01411, EC 3.5.4.1). Catalysed by cytosine/creatinine deaminase: IY59_16750.
- 2-Dehydro-3-deoxy-D-xylonate <=> Pyruvate. 2-Dehydro-3-deoxy-D-xylonate <=> Pyruvate + Glycolaldehyde (R01782, EC 4.1.2.28). Catalysed by 2-dehydro-3-deoxy-D-pentonate aldolase: IY59_17750.
- D-Xylose <=> D-Xylulose (R01432, EC 5.3.1.5). Catalysed by xylose isomerase: IY59_18425.
- Cob(I)alamin <=> Cobamide coenzyme. ATP + Cob(I)alamin <=> Triphosphate + Cobamide coenzyme (R01492, EC 2.5.1.154, 2.5.1.17). Catalysed by ethanolamine utilization cobalamin adenosyltransferase: IY59_12755; cob(I)alamin adenosyltransferase: IY59_06935.
- Deoxycytidine <=> dCMP. dCMP + H2O <=> Deoxycytidine + Orthophosphate (R01664, EC 3.1.3.5, 3.1.3.89, 3.1.3.-). Catalysed by 5'-nucleotidase: IY59_03375; 5'/3'-nucleotidase: surE; 5'-deoxynucleotidase: IY59_12030; pyrimidine 5'-nucleotidase: IY59_22900.
- Butanoic acid <=> Butanoyl-CoA. Butanoyl-CoA + Acetate <=> Butanoic acid + Acetyl-CoA (R01179, EC 2.8.3.8). Catalysed by acetate CoA-transferase: IY59_08930.
- Pyridoxal <=> Pyridoxamine. Pyridoxamine + H2O + Oxygen <=> Pyridoxal + Ammonia + Hydrogen peroxide (R01710, EC 1.4.3.5). Catalysed by pyridoxamine 5'-phosphate oxidase: IY59_08475.
- Pyridoxal <=> Pyridoxine. Pyridoxine + Oxygen <=> Pyridoxal + Hydrogen peroxide (R01711, EC 1.4.3.5). Catalysed by pyridoxamine 5'-phosphate oxidase: IY59_08475.
- (R)-S-Lactoylglutathione <=> (R)-Lactate. (R)-S-Lactoylglutathione + H2O <=> Glutathione + (R)-Lactate (R01736, EC 3.1.2.6). Catalysed by hydroxyacylglutathione hydrolase: IY59_01355, IY59_04745.
- 2-Keto-D-gluconic acid <=> D-Gluconic acid. D-Gluconic acid + NADP+ <=> 2-Keto-D-gluconic acid + NADPH + H+ (R01739, EC 1.1.1.215). Catalysed by glyoxylate/hydroxypyruvate/2-ketogluconate reductase: IY59_18350.
- O-Acetyl-L-homoserine <=> L-Homoserine. Acetyl-CoA + L-Homoserine <=> CoA + O-Acetyl-L-homoserine (R01776, EC 2.3.1.31). Catalysed by homoserine O-succinyltransferase/O-acetyltransferase: IY59_21035.
- Quinate <=> 3-Dehydroquinate. Quinate + NAD+ <=> 3-Dehydroquinate + NADH + H+ (R01872, EC 1.1.1.282). Catalysed by quinate/shikimate dehydrogenase: IY59_08920.
- Glutathionylspermidine <=> Spermidine + Glutathione. ATP + Glutathione + Spermidine <=> ADP + Orthophosphate + Glutathionylspermidine (R01917, EC 6.3.1.8). Catalysed by glutathionylspermidine amidase/synthetase: IY59_15770.
- Glutathionylspermidine <=> Spermidine + Glutathione. Glutathionylspermidine + H2O <=> Glutathione + Spermidine (R01918, EC 3.5.1.78). Catalysed by glutathionylspermidine amidase/synthetase: IY59_15770.
- O-Acetyl-L-homoserine <=> L-Homocysteine. O-Acetyl-L-homoserine + Thiosulfate + Thioredoxin + H+ <=> L-Homocysteine + Sulfite + Thioredoxin disulfide + Acetate (R02026). Catalysed by cystathionine gamma-synthase: IY59_20600.
- Mannitol <=> D-Mannitol 1-phosphate. D-Mannitol 1-phosphate + H2O <=> Mannitol + Orthophosphate (R02167, EC 3.1.3.22). Catalysed by mannitol-1-/sugar-/sorbitol-6-phosphatase: IY59_12040; mannitol-1-/sugar-/sorbitol-6-/2-deoxyglucose-6-phosphatase: IY59_09115.
- D-Mannitol 1-phosphate <=> D-Fructose 6-phosphate. D-Mannitol 1-phosphate + NAD+ <=> D-Fructose 6-phosphate + NADH + H+ (R00758, EC 1.1.1.17). Catalysed by mannitol-1-phosphate 5-dehydrogenase: IY59_18555.
- Propane-1,2-diol <=> (S)-Lactaldehyde. Propane-1,2-diol + NAD+ <=> (S)-Lactaldehyde + NADH + H+ (R02257, EC 1.1.1.77). Catalysed by lactaldehyde reductase: IY59_14910.
- (S)-Lactaldehyde <=> Methylglyoxal. (S)-Lactaldehyde + NAD+ <=> Methylglyoxal + NADH + H+ (R10715, EC 1.1.1.6). Catalysed by glycerol dehydrogenase: gldA.
- Arachidonate <=> Phosphatidylcholine. Phosphatidylcholine + H2O <=> 1-Acyl-sn-glycero-3-phosphocholine + Arachidonate (R01317, EC 3.1.1.4). Catalysed by phospholipase A1/A2: IY59_19865.
- Nicotinamide-beta-riboside <=> Nicotinamide. Nicotinamide-beta-riboside + Orthophosphate <=> Nicotinamide + alpha-D-Ribose 1-phosphate (R02294, EC 2.4.2.1). Catalysed by purine-nucleoside phosphorylase: IY59_12525; purine-nucleoside phosphorylase: deoD.
- Nicotinamide-beta-riboside <=> Nicotinamide D-ribonucleotide. Nicotinamide D-ribonucleotide + H2O <=> Nicotinamide-beta-riboside + Orthophosphate (R02323, EC 3.1.3.5). Catalysed by 5'-nucleotidase: IY59_03375; 5'/3'-nucleotidase: surE.
- Nicotinamide D-ribonucleotide <=> NAD+. NAD+ + H2O <=> AMP + Nicotinamide D-ribonucleotide (R00103, EC 3.6.1.22, 3.6.1.9). Catalysed by NAD+ diphosphatase: nudC; nucleoside triphosphate diphosphatase: mazG.
- Nicotinamide D-ribonucleotide <=> NAD+. ATP + Nicotinamide D-ribonucleotide <=> Diphosphate + NAD+ (R00137, EC 2.7.7.1, 2.7.7.18). Catalysed by nicotinate-nucleotide adenylyltransferase: IY59_03195; HTH-type transcriptional regulator, transcriptional repressor of NAD biosynthesis genes: IY59_22985.
- Nicotinamide D-ribonucleotide <=> Nicotinate D-ribonucleotide. Nicotinamide D-ribonucleotide + H2O <=> Nicotinate D-ribonucleotide + Ammonia (R02322, EC 3.5.1.42). Catalysed by nicotinamide-nucleotide amidase: IY59_14165.
